One subsystem of Gut microbiome atlas model msp_0611, a genome-scale metabolic model of Bacteroidales bacterium H2 / [Prevotella] sp. CAG:251 (metagenomic species pangenome msp_0611): 8 reactions.
The model file names no subsystems; reactions are grouped by the subsystem or pathway that their identifiers have in BiGG, VMH, KEGG or MetaCyc, so a group may be only a fragment of its pathway.

reaction | equation | compartment | EC | gene rule | PMID
Taurocholate amidohydrolase | H2O + Taurocholate <-> Taurine + Cholate | cytosol | 3.5.1.24 | - | -
chenodeoxycholoyltaurine amidohydrolase | H2O + Taurochenodeoxycholate <-> Taurine + Chenodiol | cytosol | 3.5.1.24, 3.5.1.74 | - | -
Glycochenodeoxycholate amidohydrolase | H2O + Glycochenodeoxycholate <-> Glycine + Chenodiol | cytosol | 3.5.1.24 | - | -
Glycocholate amidohydrolase | H2O + Glycocholate <-> Glycine + Cholate | cytosol | 3.5.1.24 | - | -
3alpha,7alpha-Dihydroxy-5beta-cholestane:NAD+ oxidoreductase | NADH + H+ + 7alpha-Hydroxy-5beta-cholestan-3-one -> NAD + 5beta-Cholestane-3alpha,7alpha-diol | cytosol | 1.1.1.50, 1.1.1.53 | - | -
3alpha,7alpha-Dihydroxy-5beta-cholestane:NADP+ oxidoreductase | NADPH + H+ + 7alpha-Hydroxy-5beta-cholestan-3-one -> NADP + 5beta-Cholestane-3alpha,7alpha-diol | cytosol | 1.1.1.50, 1.1.1.53 | - | -
3alpha,7alpha,12alpha-Trihydroxy-5beta-cholestane:NAD+ | NADH + H+ + 7alpha,12alpha-Dihydroxy-5beta-cholestan-3-one -> NAD + 3alpha,7alpha,12alpha-Trihydroxycoprostane | cytosol | 1.1.1.50, 1.1.1.53 | - | -
3alpha,7alpha,12alpha-Trihydroxy-5beta-cholestane:NADP+ | NADPH + H+ + 7alpha,12alpha-Dihydroxy-5beta-cholestan-3-one -> NADP + 3alpha,7alpha,12alpha-Trihydroxycoprostane | cytosol | 1.1.1.50, 1.1.1.53 | - | -

Subsystem: Primary bile acid biosynthesis